Nucleotide salvage pathway in Salmonella enterica subsp enterica serovar Enteritidis str 629163
Subsystem of AGORA2 Salmonella enterica subsp enterica serovar Enteritidis str 629163, a genome-scale metabolic model of Salmonella enterica subsp enterica serovar Enteritidis str 629163, version 2.01. It holds 4 reactions and 6 genes.

1. Adenine Phosphoribosyltransferase, EC 2.4.2.7, 2.4.2.8
   Adenine + 5-Phospho-alpha-D-ribose 1-diphosphate → AMP + Diphosphate  (cytosol)
   Genes: SEEE9163_RS31705 or WP_000127350.1
   Rhea 16612; KEGG R00190; MetaNetX MNXR95482

2. Guanine Phosphoribosyltransferase, EC 2.4.2.22, 2.4.2.7, 2.4.2.8
   Guanine + 5-Phospho-alpha-D-ribose 1-diphosphate → GMP + Diphosphate  (cytosol)
   Genes: SEEE9163_RS34010 or SEEE9163_RS30880
   Rhea 25427; KEGG R01229; MetaNetX MNXR100409

3. Hypoxanthine Phosphoribosyltransferase (Hypoxanthine), EC 2.4.2.8
   Hypoxanthine + 5-Phospho-alpha-D-ribose 1-diphosphate → IMP + Diphosphate  (cytosol)
   Genes: SEEE9163_RS34010
   Rhea 17976; KEGG R01132; MetaNetX MNXR100752

4. uracil phosphoribosyltransferase, EC 2.4.2.9
   5-Phospho-alpha-D-ribose 1-diphosphate + uracil → Diphosphate + UMP  (cytosol)
   Genes: unknown gene and (SEEE9163_RS25795 or WP_000706208.1)
   KEGG R00966; MetaNetX MNXR105142

Genes: SEEE9163_RS31705, WP_000127350.1, SEEE9163_RS34010, SEEE9163_RS30880, SEEE9163_RS25795, WP_000706208.1